Phenylalanine metabolism in Helicobacter pylori (strain B8)
Subsystem of Path2Models BMID000000141404, a genome-scale metabolic model of Helicobacter pylori (strain B8). It holds 7 reactions and 4 genes.
The model assigns no subsystems; reactions are grouped by the KEGG pathway of their KEGG reaction, so a group may be only a fragment of its pathway. Arrows are two-way because the pipeline did not curate directions.

1. L-Phenylalanine:2-oxoglutarate aminotransferase, EC 2.6.1.1, 2.6.1.24, 2.6.1.42, 2.6.1.5, 2.6.1.57, 2.6.1.58, 2.6.1.60, 2.6.1.7, 2.6.1.9
   2-oxoglutarate + L-phenylalanine <-> keto-phenylpyruvate + L-glutamate  (intracellular)
   Genes: HPB8_876 or MetaCyc_GJAE_897_MONOMER
   KEGG R00694

2. D-phenylalanine:acceptor oxidoreductase (deaminating), EC 1.4.99.1
   H2O + D-phenylalanine zwitterion + an oxidized electron acceptor <-> NH4(+) + keto-phenylpyruvate + AH2  (intracellular)
   Genes: HPB8_605
   KEGG R01374

3. 2-phenylacetamide amidohydrolase, EC 3.5.1.4
   H(+) + H2O + 2-phenylacetamide <-> H(+) + NH4(+) + phenylacetate  (intracellular)
   Genes: HPB8_1268
   KEGG R02540

4. L-phenylalanine:NAD+ oxidoreductase (deaminating), EC 1.4.1.20, 1.4.1.9
   H2O + NAD(+) + L-phenylalanine <-> H(+) + NADH(2-) + NH4(+) + keto-phenylpyruvate  (intracellular)
   Genes: HPB8_876
   KEGG R00688

5. acetaldehyde:NAD+ oxidoreductase (CoA-acetylating), EC 1.2.1.10
   H(+) + NADH(2-) + acetyl-CoA(4-) <-> CoA + acetaldehyde + NAD(+)  (intracellular)
   KEGG R00228

6. L-Phenylalanine:oxygen oxidoreductase (deaminating), EC 1.4.3.2
   H2O + dioxygen + L-phenylalanine <-> NH4(+) + keto-phenylpyruvate + hydrogen peroxide  (intracellular)
   Genes: HPB8_876
   KEGG R00689

7. L-phenylalanine:pyruvate aminotransferase, EC 2.6.1.58
   pyruvate + L-phenylalanine <-> keto-phenylpyruvate + L-alanine zwitterion  (intracellular)
   Genes: HPB8_876
   KEGG R00692

Genes: HPB8_876, MetaCyc_GJAE_897_MONOMER, HPB8_605, HPB8_1268